One subsystem of output_orthofinder_from_UTI89 (PaulineGHG/aucomana), a genome-scale metabolic model of an organism or community that the file does not name: 4 reactions and 3 genes.

- IMP + H2O <-> 5-formamido-1-(5-phospho-D-ribosyl)-imidazole-4-carboxamide in the cytosol. bifunctional AICAR formyltransferase/IMP cyclohydrolase, encoded by ECIAI1_4221.
- an N10-formyltetrahydrofolate + 5-amino-1-(5-phospho-D-ribosyl)imidazole-4-carboxamide <-> a tetrahydrofolate + 5-formamido-1-(5-phospho-D-ribosyl)-imidazole-4-carboxamide in the cytosol. bifunctional AICAR formyltransferase/IMP cyclohydrolase, encoded by ECIAI1_4221.
- ATP + L-aspartate + 5-amino-1-(5-phospho-D-ribosyl)imidazole-4-carboxylate -> H+ + ADP + phosphate + 5'-phosphoribosyl-4-(N-succinocarboxamide)-5-aminoimidazole in the cytosol. phosphoribosylaminoimidazole-succinocarboxamide synthetase, encoded by ECIAI1_2527.
- 5'-phosphoribosyl-4-(N-succinocarboxamide)-5-aminoimidazole <-> 5-amino-1-(5-phospho-D-ribosyl)imidazole-4-carboxamide + fumarate in the cytosol. adenylosuccinate lyase, encoded by ECIAI1_1169.

Subsystem: inosine-5'-phosphate biosynthesis I